Glycerolipid metabolism in Brachyspira pilosicoli B2904
Subsystem of Path2Models BMID000000142415, a genome-scale metabolic model of Brachyspira pilosicoli B2904. It holds 9 reactions and 10 genes.
The model assigns no subsystems; reactions are grouped by the KEGG pathway of their KEGG reaction, so a group may be only a fragment of its pathway. Arrows are two-way because the pipeline did not curate directions.

reaction | equation | compartment | EC | gene rule | PMID
MNXR2756_i: ATP:(R)-glycerate 3-phosphotransferase | H(+) + 3-phospho-D-glycerate + ADP <=> D-glycerate + ATP | intracellular | 2.7.1.31 | B2904_orf734 | -
MNXR57071_i: UDPglucose:1,2-diacylglycerol 3-D-glucosyltransferase | H(+) + UDP + 3-D-Glucosyl-1,2-diacylglycerol <=> UDP-D-glucose(2-) + 1,2-diacyl-sn-glycerol | intracellular | 2.4.1.157 | B2904_orf289 or B2904_orf424 | -
MNXR7806_i: acyl-CoA:1-acyl-sn-glycerol-3-phosphate 2-O-acyltransferase | a 1,2-diacylglycerol-3-phosphate + CoA <=> 1-acyl-sn-glycerol 3-phosphate + acyl-CoA | intracellular | 2.3.1.51 | B2904_orf1775 | -
MNXR6027_i: acyl-CoA:sn-glycerol-3-phosphate 1-O-acyltransferase | CoA + 1-acyl-sn-glycerol 3-phosphate <=> acyl-CoA + sn-glycerol 3-phosphate(2-) | intracellular | 2.3.1.15 | B2904_orf1898 or B2904_orf1902 | -
MNXR2771_i: ATP:glycerol 3-phosphotransferase | H(+) + sn-glycerol 3-phosphate(2-) + ADP <=> ATP + alditol | intracellular | 2.7.1.30 | B2904_orf2191 | -
MNXR2755_i: glycerol:NAD+ 2-oxidoreductase | H(+) + NADH(2-) + glycerone <=> NAD(+) + alditol | intracellular | 1.1.1.1, 1.1.1.14, 1.1.1.287, 1.1.1.6, 1.1.99.22 | B2904_orf1155 | -
MNXR6857_i: glycerol:NADP+ 2-oxidoreductase (glycerone-forming) | H(+) + glycerone + NADPH <=> NADP(+) + alditol | intracellular | 1.1.1.-, 1.1.1.156 | B2904_orf1155 | -
MNXR2452_i: sn-glycerol-3-phosphate phosphohydrolase | H2O + sn-glycerol 3-phosphate(2-) <=> alditol + phosphate | intracellular | 3.1.3.21 | B2904_orf2191 | -
MNXR36039_i: Digalactosyl-diacylglycerol galactohydrolase | 3-[alpha-D-galactosyl-(1->6)-beta-D-galactosyl]-1,2-diacyl-sn-glycerol + H2O <=> D-galactopyranose + 1,2-diacyl-3-beta-D-galactosyl-sn-glycerol | intracellular | 3.2.1.22 | B2904_orf1557 or B2904_orf1586 | -

Genes: B2904_orf734, B2904_orf289, B2904_orf424, B2904_orf1775, B2904_orf1898, B2904_orf1902, B2904_orf2191, B2904_orf1155, B2904_orf1557, B2904_orf1586